Starch and sucrose metabolism in Prevotella disiens (metagenomic species pangenome msp_1412)
Subsystem of Gut microbiome atlas model msp_1412, a genome-scale metabolic model of Prevotella disiens (metagenomic species pangenome msp_1412). It holds 13 reactions.
The model file names no subsystems; reactions are grouped by the subsystem or pathway that their identifiers have in BiGG, VMH, KEGG or MetaCyc, so a group may be only a fragment of its pathway.

1. beta-D-Glucoside glucohydrolase, EC 3.2.1.21
   H2O + CELB => 2 beta-D-Glucose  (cytosol)

2. 1,4-beta-D-Glucan glucohydrolase, EC 3.2.1.74, 3.2.1.21
   H2O + CELB => 2 D-Glucose  (cytosol)

3. Amylomaltase (maltotriose), EC 2.4.1.25
   Maltose + Amylotriose <=> D-Glucose + Maltotetraose  (cytosol)

4. Amylomaltase (maltotetraose), EC 2.4.1.25
   Maltose + Maltotetraose <=> D-Glucose + Maltopentaose  (cytosol)

5. Amylomaltase (maltopentaose), EC 2.4.1.25
   Maltose + Maltopentaose <=> D-Glucose + Maltohexaose  (cytosol)

6. UDP-D-glucuronate carboxy-lyase, EC 4.1.1.35
   H+ + UDPglucuronate <=> CO2 + UDP-xylose  (cytosol)

7. Dextrin 6-alpha-D-glucanohydrolase, EC 3.2.1.33
   H2O + Starch => D-Glucose + Amylose  (cytosol)

8. 1,4-alpha-D-Glucan:orthophosphate alpha-D-glucosyltransferase, EC 2.4.1.1
   Phosphate + H+ + Starch <=> Glucose-1-phosphate + Amylose  (cytosol)

9. ATP:alpha-D-glucose-1-phosphate adenyltransferase, EC 2.7.7.27
   ATP + Glucose-1-phosphate <=> PPi + ADPglucose  (cytosol)

10. Cyclomaltodextrin dextrin-hydrolase (decyclizing), EC 3.2.1.54
   H2O + Cyclomaltodextrin => Maltodextrin  (cytosol)

11. D-Glucoside glucohydrolase, EC 3.2.1.21
   H2O + D-Glucoside => D-Glucose + ROH  (cytosol)

12. 1,4-alpha-D-Glucan maltohydrolase, EC 3.2.1.2
   Starch => 4 D-Glucose + Maltose  (cytosol)

13. alpha-D-Glucoside glucohydrolase, EC 3.2.1.20
   H2O + Maltose => 2 D-Glucose  (cytosol)